One subsystem of SRR9275399.asm1 (Gibbons-Lab/2021_microbiome_course_data), a genome-scale metabolic model of an organism or community that the file does not name: 29 reactions and 49 genes.
The model file names no subsystems; reactions are grouped by the subsystem or pathway that their identifiers have in BiGG, VMH, KEGG or MetaCyc, so a group may be only a fragment of its pathway.

- Ethanol + NADP+ <=> Acetaldehyde + H+ + NADPH in the cytosol. Alcohol dehydrogenase (ethanol, NADP) (EC 1.1.1.1, 1.1.1.184, 1.1.1.2, 1.1.1.21, 1.1.1.71), encoded by k79_118_10 or k79_215_2. KEGG R00746; MetaNetX MNXR95726.
- D-Glycerate 2-phosphate <=> H2O + Phosphoenolpyruvate in the cytosol. Enolase (EC 4.2.1.11), encoded by k79_210_127 or k79_233_22. Rhea 10164, 10165; KEGG R00658; MetaNetX MNXR97932.
- ADP + H+ + Phosphoenolpyruvate => ATP + Pyruvate in the cytosol. Pyruvate kinase (EC 2.7.1.40), encoded by k79_142_25 or k79_255_22. Rhea 18157, 18158; KEGG R00200; MetaNetX MNXR103371.
- L-Lactate + NAD+ <=> H+ + NADH + Pyruvate in the cytosol. L-lactate dehydrogenase (EC 1.1.1.27), encoded by k79_113_44. Rhea 23444, 23445; KEGG R00703; MetaNetX MNXR101040.
- CoA + NAD+ + Pyruvate => Acetyl-CoA + CO2 + NADH in the cytosol. Pyruvate dehydrogenase (EC 1.2.1.51, 1.2.4.1, 1.8.1.4, 2.3.1.12), encoded by k79_273_12 or k79_61_31. Rhea 28042, 28043; KEGG R00209; MetaNetX MNXR102425.
- CoA + 2 Oxidized ferredoxin + Pyruvate => Acetyl-CoA + CO2 + 2 Reduced ferredoxin + H+ in the cytosol. Pyruvate-ferredoxin oxidoreductase (EC 1.2.7.1, 1.2.7.11), encoded by k79_229_40 or (k79_210_30 and k79_210_32 and k79_210_33 and k79_229_40). KEGG R01196; MetaNetX MNXR103066.
- D-Glucose 1-phosphate + H2O => D-Glucose + Phosphate in the cytosol. Glucose-1-phosphatase (EC 3.1.3.10), encoded by k79_248_23 or k79_266_11. Rhea 19933, 19934; KEGG R00304; MetaNetX MNXR99844.
- D-Glucose (glc__bD_c) <=> D-Glucose (glc__D_c) in the cytosol. Aldose 1-epimerase (glucose), encoded by k79_210_16 or k79_307_20. MetaNetX MNXR138465.
- Alpha D-glucose <=> D-Glucose in the cytosol. GalMr_2, encoded by k79_244_35.
- ATP + D-Glucose => ADP + D-Glucose 6-phosphate + H+ in the cytosol. Hexokinase (D-glucose:ATP) (EC 2.7.1.1, 2.7.1.2), encoded by k79_269_52 or k79_287_5 or k79_292_32. Rhea 17825, 17826; KEGG R00299; MetaNetX MNXR100612.
- D-Glucose 6-phosphate <=> D-Fructose 6-phosphate in the cytosol. Glucose-6-phosphate isomerase (EC 5.3.1.9), encoded by k79_46_10. MetaNetX MNXR102535.
- D-Fructose 6-phosphate <=> Dihydroxyacetone + Glyceraldehyde 3-phosphate in the cytosol. Fructose 6-phosphate aldolase (EC 4.1.2), encoded by k79_223_87. Rhea 28002, 28003; MetaNetX MNXR99075.
- D-Fructose 1,6-bisphosphate <=> Dihydroxyacetone phosphate + Glyceraldehyde 3-phosphate in the cytosol. Fructose-bisphosphate aldolase (EC 4.1.2.13), encoded by k79_210_113 or k79_231_11. Rhea 14729, 14730; KEGG R01068; MetaNetX MNXR99459.
- Dihydroxyacetone phosphate <=> Glyceraldehyde 3-phosphate in the cytosol. Triose-phosphate isomerase (EC 5.3.1.1), encoded by k79_223_100 or k79_57_12. Rhea 18585, 18586; KEGG R01015; MetaNetX MNXR104918.
- Glyceraldehyde 3-phosphate + NAD+ + Phosphate <=> 3-Phospho-D-glyceroyl phosphate + H+ + NADH in the cytosol. Glyceraldehyde-3-phosphate dehydrogenase (EC 1.2.1.12, 1.2.1.59), encoded by k79_170_11. Rhea 10300, 10301; KEGG R01061; MetaNetX MNXR100040.
- 3-Phospho-D-glycerate + ATP <=> 3-Phospho-D-glyceroyl phosphate + ADP in the cytosol. Phosphoglycerate kinase (EC 2.7.2.3), encoded by k79_223_100. Rhea 14801, 14802; KEGG R01512; MetaNetX MNXR102538.
- Beta D glucose 6 phosphate <=> D-Fructose 6-phosphate in the cytosol. Glucose 6 phosphate isomerase (EC 5.3.1.9), encoded by k79_46_10. KEGG R03321; MetaNetX MNXR99910.
- ATP + D-Fructose 6-phosphate => ADP + D-Fructose 1,6-bisphosphate + H+ in the cytosol. Phosphofructokinase (EC 2.7.1.11), encoded by k79_210_47 or k79_231_7 or k79_255_20 or k79_91_183 or (k79_231_7 and k79_91_183). Rhea 16109, 16110; MetaNetX MNXR102507.
- D-Fructose 1,6-bisphosphate + H2O => D-Fructose 6-phosphate + Phosphate in the cytosol. Fructose-bisphosphatase (EC 3.1.3.11), encoded by k79_210_8 or k79_217_102 or k79_248_23 or k79_266_50. Rhea 11064, 11065; MetaNetX MNXR99465.
- Alpha-D-glucose 6 phosphate <=> D-Fructose 6-phosphate in the cytosol. Glucose-6-phosphateisomerase,glycosome, encoded by k79_46_10.
- D-Glucose 1-phosphate + H2O => D-Glucose + Phosphate in the periplasm. Glucose-1-phosphatase (EC 3.1.3.10), encoded by k79_57_32. Rhea 19933, 19934; KEGG R00304; MetaNetX MNXR99844.
- Dihydrolipolprotein H2S2X + NAD+ => H+ + Lipoylprotein S2X + NADH in the cytosol. Glycine-cleavage complex (EC 1.8.1.4), encoded by k79_273_12 or k79_61_31 or (k79_230_31 and k79_266_21 and k79_61_31). KEGG R03815; MetaNetX MNXR100069.
- ATP + D-Glucose 1-phosphate + H+ => ADPglucose + Diphosphate in the cytosol. Glucose-1-phosphate adenylyltransferase (EC 2.7.7.27), encoded by k79_230_8. Rhea 12120, 12121; KEGG R00948; MetaNetX MNXR100243.
- ATP + Alpha D-glucose => ADP + Alpha-D-glucose 6 phosphate + H+ in the cytosol. Glucokinase/hexokinase (glc-A), encoded by k79_287_5 or k79_292_32.
- D-Glucose 1-phosphate <=> Alpha-D-glucose 6 phosphate in the cytosol. Phosphoglucomutase (EC 5.4.2.2, 5.4.2.5), encoded by k79_220_5. Rhea 23536, 23537; KEGG R00959; MetaNetX MNXR102528.
- GTP + Oxaloacetate => CO2 + GDP + Phosphoenolpyruvate in the cytosol. Phosphoenolpyruvate carboxykinase (GTP) (EC 4.1.1.32), encoded by k79_142_40. Rhea 10388, 10389; KEGG R00431; MetaNetX MNXR102487.
- D-Glycerate 2-phosphate <=> 3-Phospho-D-glycerate in the cytosol. Phosphoglycerate mutase (EC 5.4.2.1, 5.4.2.11, 5.4.2.12), encoded by k79_166_14 or k79_219_81 or k79_231_10 or k79_301_10 or (k79_166_14 and k79_231_10). Rhea 15901, 15902; KEGG R01518; MetaNetX MNXR102547.
- Glycogen C6H10O5 => Branching glycogen in the cytosol. 1,4-alpha-glucan branching enzyme (glycogen -> bglycogen) (EC 2.4.1.18), encoded by k79_223_89 or k79_86_34 or k79_91_126. MetaNetX MNXR100155.
- Branching glycogen => Glycogen C6H10O5 in the cytosol. Glycogen debranching enzyme (bglycogen -> glycogen) (EC 2.4.1.18), encoded by k79_223_89 or k79_229_1. MetaNetX MNXR100155.

Subsystem: Glycolysis / Gluconeogenesis